Phosphatidylethanolamine Biosynthesis PE(18:3(9Z,12Z,15Z)/20:4(5Z,8Z,11Z,14Z)) (SMP0015362, PW016234)

Organism: Homo sapiens
Category: Metabolite Pathway / Metabolic

Description
Phosphatidylethanolamines (PE) are a class of phospholipids that incorporate a phosphoric acid headgroup into a diacylglycerol backbone. They are the second most abundant phospholipid in eukaryotic cell membranes, and contrary to phosphatidylcholine, it is concentrated with phosphatidylserine in the cell membrane's inner leaflet. In Homo sapiens, there exist two phosphatidylethanolamine biosynthesis pathways. In the visualization, all enzymes that are dark green in colour are membrane-localized. The first pathway synthesizes phosphatidylethanolamine from ethanolamine via the Kennedy pathway. First, the cytosol-localized enzyme choline/ethanolamine kinase catalyzes the conversion of choline into phosphocholine. Second, choline-phosphate cytidylyltransferase, localized to the endoplasmic reticulum membrane, catalyzes the conversion of phosphocholine to CDP-choline. Last, choline/ethanolaminephosphotransferase catalyzes phosphatidylcholine biosynthesis from CDP-choline. It requires either magnesium or manganese ions as cofactors. Phosphatidylethanolamine is also synthesized from phosphatidylserine at the mitochondrial inner membrane by phosphatidylserine decarboxylase. Phosphatidylserine, itself, is synthesized using a base-exchange reaction with phosphatidylcholine. This reaction is catalyzed by phosphatidylserine synthase which is located in the endoplasmic reticulum membrane.

Proteins
Phosphatidylserine synthase 1 (PTDSS1, P48651); Phosphatidylserine decarboxylase proenzyme (PISD, Q9UG56); Ethanolamine-phosphate cytidylyltransferase (PCYT2, Q99447); Choline/ethanolaminephosphotransferase 1 (CEPT1, Q9Y6K0); Choline kinase alpha (CHKA, P35790)

Metabolites
Adenosine diphosphate; Adenosine triphosphate; CDP-Ethanolamine; Carbon dioxide; Choline; Cytidine monophosphate; Cytidine triphosphate; DG(18:3(9Z,12Z,15Z)/20:4(5Z,8Z,11Z,14Z)/0:0); Ethanolamine; Hydrogen Ion; L-Serine; O-Phosphoethanolamine; PC(18:3(9Z,12Z,15Z)/20:4(5Z,8Z,11Z,14Z)); PE(18:3(9Z,12Z,15Z)/20:4(5Z,8Z,11Z,14Z)); PS(18:3(9Z,12Z,15Z)/20:4(5Z,8Z,11Z,14Z)); Pyrophosphate

Steps
1. Ethanolamine + Adenosine triphosphate => Adenosine diphosphate + Hydrogen Ion + O-Phosphoethanolamine; enzyme: Choline kinase alpha (CHKA); EC 2.7.1.82
2. Cytidine triphosphate + O-Phosphoethanolamine => CDP-Ethanolamine + Pyrophosphate; enzyme: Ethanolamine-phosphate cytidylyltransferase (PCYT2); EC 2.7.7.14
3. DG(18:3(9Z,12Z,15Z)/20:4(5Z,8Z,11Z,14Z)/0:0) + CDP-Ethanolamine => Cytidine monophosphate + PE(18:3(9Z,12Z,15Z)/20:4(5Z,8Z,11Z,14Z)); enzyme: Choline/ethanolaminephosphotransferase 1 (CEPT1)
4. L-Serine + PC(18:3(9Z,12Z,15Z)/20:4(5Z,8Z,11Z,14Z)) => PS(18:3(9Z,12Z,15Z)/20:4(5Z,8Z,11Z,14Z)) + Choline; enzyme: Phosphatidylserine synthase 1 (PTDSS1); EC 2.7.8.-
5. PS(18:3(9Z,12Z,15Z)/20:4(5Z,8Z,11Z,14Z)) => PE(18:3(9Z,12Z,15Z)/20:4(5Z,8Z,11Z,14Z)) + Carbon dioxide; enzyme: Phosphatidylserine decarboxylase proenzyme (PISD)

Linked pathways
Phosphatidylcholine Biosynthesis via PC(18:3(9Z,12Z,15Z)/20:4(5Z,8Z,11Z,14Z))

References
PMID 22791820, PMID 10893425, PMID 19915674, PMID 1618328, PMID 16554811, PMID 15489334, PMID 9083101, PMID 14702039